Histidine metabolism in an organism or community that the file does not name
Subsystem of JX_bin_8_pep (JianfengLiu1/Biohydrogen_GEMs_iMeta), a genome-scale metabolic model of an organism or community that the file does not name. It holds 11 reactions and 8 genes.
The model file names no subsystems; reactions are grouped by the subsystem or pathway that their identifiers have in BiGG, VMH, KEGG or MetaCyc, so a group may be only a fragment of its pathway.

1. Phosphoribosylpyrophosphate synthetase (PRPPS), EC 2.7.6.1
   ATP + Alpha-D-Ribose 5-phosphate <=> AMP + H+ + 5-Phospho-alpha-D-ribose 1-diphosphate  (cytosol)
   Genes: JX_bin_8_GM000935

2. ATP phosphoribosyltransferase (ATPPRT), EC 2.4.2.17
   ATP + 5-Phospho-alpha-D-ribose 1-diphosphate => Diphosphate + 1-(5-Phosphoribosyl)-ATP  (cytosol)
   Genes: JX_bin_8_GM000979

3. Phosphoribosyl-ATP pyrophosphatase (PRATPP), EC 3.6.1.31
   H2O + 1-(5-Phosphoribosyl)-ATP => H+ + Diphosphate + 1-(5-Phosphoribosyl)-AMP  (cytosol)
   Genes: JX_bin_8_GM000978

4. Phosphoribosyl-AMP cyclohydrolase (PRAMPC), EC 3.5.4.19
   H2O + 1-(5-Phosphoribosyl)-AMP => 1-(5-Phosphoribosyl)-5-[(5-phosphoribosylamino)methylideneamino]imidazole-4-carboxamide  (cytosol)
   Genes: JX_bin_8_GM000978

5. 1-(5-phosphoribosyl)-5-[(5-phosphoribosylamino)methylideneamino)imidazole-4-carboxamide isomerase (PRMICI), EC 5.3.1.16
   1-(5-Phosphoribosyl)-5-[(5-phosphoribosylamino)methylideneamino]imidazole-4-carboxamide <=> 5-[(5-phospho-1-deoxyribulos-1-ylamino)methylideneamino]-1-(5-phosphoribosyl)imidazole-4-carboxamide  (cytosol)
   Genes: JX_bin_8_GM000724

6. Imidazole-glycerol-3-phosphate synthase (IG3PS), EC 2.4.2.-, 4.1.3.-
   L-Glutamine + 5-[(5-phospho-1-deoxyribulos-1-ylamino)methylideneamino]-1-(5-phosphoribosyl)imidazole-4-carboxamide => 5-Amino-1-(5-Phospho-D-ribosyl)imidazole-4-carboxamide + D-erythro-1-(Imidazol-4-yl)glycerol 3-phosphate + L-Glutamate + H+  (cytosol)
   Genes: JX_bin_8_GM000107

7. Imidazoleglycerol-phosphate dehydratase (IGPDH), EC 4.2.1.19
   D-erythro-1-(Imidazol-4-yl)glycerol 3-phosphate => H2O + 3-(Imidazol-4-yl)-2-oxopropyl phosphate  (cytosol)
   Genes: JX_bin_8_GM000726

8. Histidinol-phosphate transaminase (HSTPT), EC 2.6.1.9
   L-Glutamate + 3-(Imidazol-4-yl)-2-oxopropyl phosphate => 2-Oxoglutarate + L-Histidinol phosphate  (cytosol)

9. Histidinol-phosphatase (HISTP), EC 3.1.3.15
   H2O + L-Histidinol phosphate => L-Histidinol + Phosphate  (cytosol)
   Genes: JX_bin_8_GM000726 or JX_bin_8_GM001015

10. Histidinol dehydrogenase, cytosol (HDH), EC 1.1.1.23
   H2O + L-Histidinol + 2 NAD+ => 3 H+ + L-Histidine + 2 NADH  (cytosol)
   Genes: JX_bin_8_GM000347

11. Histidinol dehydrogenase (HISTD), EC 1.1.1.23
   H2O + L-Histidinol + 2 NAD+ => 3 H+ + L-Histidine + 2 NADH  (cytosol)
   Genes: JX_bin_8_GM000347

Genes: JX_bin_8_GM000979, JX_bin_8_GM000347, JX_bin_8_GM000726, JX_bin_8_GM001015, JX_bin_8_GM000107, JX_bin_8_GM000978, JX_bin_8_GM000724, JX_bin_8_GM000935